m9-EX_glyc_e5.0-deletion_Ar2Context_Model (extrevaro/e-merlin): Cell Envelope Biosynthesis
Organism: Escherichia coli str. K-12 substr. MG1655
84 reactions and 38 genes.
The model file names no subsystems; reactions are grouped by the subsystem or pathway that their identifiers have in BiGG, VMH, KEGG or MetaCyc, so a group may be only a fragment of its pathway.

reaction | equation | compartment | EC | gene rule | PMID
3-oxoacyl-[acyl-carrier-protein] reductase (n-C18:1) | 3-oxo-cis-vacc-11-enoyl-[acyl-carrier protein] + H+ + NADPH -> (R)-3-hydroxy-cis-vacc-11-enoyl-[acyl-carrier protein] + NADP+ | cytosol | 1.1.1.100 | fabG | -
3-hydroxyacyl-[acyl-carrier-protein] dehydratase (n-C18:1) | (R)-3-hydroxy-cis-vacc-11-enoyl-[acyl-carrier protein] -> H2O + Trans-3-cis-11-vacceoyl-[acyl-carrier protein] | cytosol | 4.2.1.61 | fabZ or fabA | -
3-oxoacyl-[acyl-carrier-protein] reductase (n-C4:0) | Acetoacetyl-ACP + H+ + NADPH <-> (3R)-3-Hydroxyacyl-[acyl-carrier protein] + NADP+ | cytosol | 1.1.1.100 | fabG | -
3-hydroxyacyl-[acyl-carrier-protein] dehydratase (n-C4:0) | (3R)-3-Hydroxyacyl-[acyl-carrier protein] -> But-2-enoyl-[acyl-carrier protein] + H2O | cytosol | 4.2.1.58 | fabZ or fabA | -
3-oxoacyl-[acyl-carrier-protein] synthase (n-C10:0) | H+ + Malonyl-[acyl-carrier protein] + Octanoyl-ACP (n-C8:0ACP) -> 3-Oxodecanoyl-[acyl-carrier protein] + Acyl carrier protein + CO2 | cytosol | 2.3.1.86 | fabF or fabB | -
3-oxoacyl-[acyl-carrier-protein] reductase (n-C10:0) | 3-Oxodecanoyl-[acyl-carrier protein] + H+ + NADPH <-> (R)-3-Hydroxydecanoyl-[acyl-carrier protein] + NADP+ | cytosol | 1.1.1.100, 2.3.1.-, 2.3.1.85 | fabG | -
3-hydroxyacyl-[acyl-carrier-protein] dehydratase (n-C10:0) | (R)-3-Hydroxydecanoyl-[acyl-carrier protein] -> H2O + Trans-Dec-2-enoyl-[acyl-carrier protein] | cytosol | 2.3.1.-, 2.3.1.85, 2.3.1.86 | fabZ or fabA | -
Trans-2-decenoyl-ACP isomerase | Trans-Dec-2-enoyl-[acyl-carrier protein] <-> Cis-dec-3-enoyl-[acyl-carrier protein] (n-C10:1) | cytosol | - | fabA | -
3-oxoacyl-[acyl-carrier-protein] synthase (n-C12:1) | Cis-dec-3-enoyl-[acyl-carrier protein] (n-C10:1) + H+ + Malonyl-[acyl-carrier protein] -> 3-oxo-cis-dodec-5-enoyl-[acyl-carrier protein] + Acyl carrier protein + CO2 | cytosol | 2.3.1.41 | fabB | -
3-oxoacyl-[acyl-carrier-protein] reductase (n-C12:1) | 3-oxo-cis-dodec-5-enoyl-[acyl-carrier protein] + H+ + NADPH -> (R)-3-hydroxy-cis-dodec-5-enoyl-[acyl-carrier protein] + NADP+ | cytosol | 1.1.1.100 | fabG | -
3-hydroxyacyl-[acyl-carrier-protein] dehydratase (n-C12:1) | (R)-3-hydroxy-cis-dodec-5-enoyl-[acyl-carrier protein] -> H2O + Trans-3-cis-5-dodecenoyl-[acyl-carrier protein] | cytosol | 4.2.1.61 | fabZ or fabA | -
Acyl-[acyl-carrier-protein] synthetase (n-C14:0) | Acyl carrier protein + ATP C10H12N5O13P3 + Tetradecanoate (n-C14:0) -> AMP C10H12N5O7P + Myristoyl-ACP (n-C14:0ACP) + Diphosphate | cytosol | 6.2.1.20 | acpP and aas | -
3-oxoacyl-[acyl-carrier-protein] synthase (n-C16:0) | H+ + Malonyl-[acyl-carrier protein] + Myristoyl-ACP (n-C14:0ACP) -> 3-Oxohexadecanoyl-[acyl-carrier protein] + Acyl carrier protein + CO2 | cytosol | 2.3.1.86 | fabF or fabB | -
3-oxoacyl-[acyl-carrier-protein] reductase (n-C16:0) | 3-Oxohexadecanoyl-[acyl-carrier protein] + H+ + NADPH <-> R-3-hydroxypalmitoyl-[acyl-carrier protein] + NADP+ | cytosol | 1.1.1.100, 2.3.1.-, 2.3.1.85 | fabG | -
3-hydroxyacyl-[acyl-carrier-protein] dehydratase (n-C16:0) | R-3-hydroxypalmitoyl-[acyl-carrier protein] -> H2O + Trans-Hexadec-2-enoyl-[acyl-carrier protein] | cytosol | 2.3.1.-, 2.3.1.85, 2.3.1.86 | fabZ or fabA | -
Acyl-[acyl-carrier-protein] synthetase  (n-C16:0) | Acyl carrier protein + ATP C10H12N5O13P3 + Hexadecanoate (n-C16:0) -> AMP C10H12N5O7P + Palmitoyl-ACP (n-C16:0ACP) + Diphosphate | cytosol | 6.2.1.20 | acpP and aas | -
3-oxoacyl-[acyl-carrier-protein] synthase (n-C18:0) | H+ + Malonyl-[acyl-carrier protein] + Palmitoyl-ACP (n-C16:0ACP) -> 3-Oxooctadecanoyl-[acyl-carrier protein] + Acyl carrier protein + CO2 | cytosol | 2.3.1.41 | fabF or fabB | -
3-oxoacyl-[acyl-carrier-protein] reductase (n-C18:0) | 3-Oxooctadecanoyl-[acyl-carrier protein] + H+ + NADPH <-> (R)-3-Hydroxyoctadecanoyl-[acyl-carrier protein] + NADP+ | cytosol | 1.1.1.100 | fabG | -
3-hydroxyacyl-[acyl-carrier-protein] dehydratase (n-C18:0) | (R)-3-Hydroxyoctadecanoyl-[acyl-carrier protein] -> H2O + Trans-octadec-2-enoyl-[acyl-carrier protein] | cytosol | 2.3.1.-, 4.2.1.-, 4.2.1.61 | fabZ or fabA | -
Acyl-[acyl-carrier-protein] synthetase  (n-C16:1) | Acyl carrier protein + ATP C10H12N5O13P3 + Hexadecenoate (n-C16:1) -> AMP C10H12N5O7P + Cis-hexadec-9-enoyl-[acyl-carrier protein] (n-C16:1) + Diphosphate | cytosol | - | acpP and aas | -
Acyl-[acyl-carrier-protein] synthetase  (n-C18:1) | Acyl carrier protein + ATP C10H12N5O13P3 + Octadecenoate (n-C18:1) -> AMP C10H12N5O7P + Cis-octadec-11-enoyl-[acyl-carrier protein] (n-C18:1) + Diphosphate | cytosol | - | acpP and aas | -
Acyl-[acyl-carrier-protein] synthetase  (n-C12:0) | Acyl carrier protein + ATP C10H12N5O13P3 + Dodecanoate (n-C12:0) -> AMP C10H12N5O7P + Dodecanoyl-ACP (n-C12:0ACP) + Diphosphate | cytosol | 6.2.1. | acpP and aas | -
3-oxoacyl-[acyl-carrier-protein] synthase (n-C14:0) | Dodecanoyl-ACP (n-C12:0ACP) + H+ + Malonyl-[acyl-carrier protein] -> 3-Oxotetradecanoyl-[acyl-carrier protein] + Acyl carrier protein + CO2 | cytosol | 2.3.1.86 | fabF or fabB | -
3-oxoacyl-[acyl-carrier-protein] reductase (n-C14:0) | 3-Oxotetradecanoyl-[acyl-carrier protein] + H+ + NADPH <-> (R)-3-Hydroxytetradecanoyl-[acyl-carrier protein] + NADP+ | cytosol | 1.1.1.100, 2.3.1.-, 2.3.1.85 | fabG | -
3-hydroxyacyl-[acyl-carrier-protein] dehydratase (n-C14:0) | (R)-3-Hydroxytetradecanoyl-[acyl-carrier protein] -> H2O + Trans-Tetradec-2-enoyl-[acyl-carrier protein] | cytosol | 2.3.1.-, 2.3.1.85, 2.3.1.86 | fabZ or fabA | -
3-oxoacyl-[acyl-carrier-protein] synthase (n-C12:0) | Decanoyl-ACP (n-C10:0ACP) + H+ + Malonyl-[acyl-carrier protein] -> 3-Oxododecanoyl-[acyl-carrier protein] + Acyl carrier protein + CO2 | cytosol | 2.3.1.86 | fabF or fabB | -
3-oxoacyl-[acyl-carrier-protein] reductase (n-C12:0) | 3-Oxododecanoyl-[acyl-carrier protein] + H+ + NADPH <-> (R)-3-Hydroxydodecanoyl-[acyl-carrier protein] + NADP+ | cytosol | 1.1.1.100, 2.3.1.-, 2.3.1.85 | fabG | -
3-hydroxyacyl-[acyl-carrier-protein] dehydratase (n-C12:0) | (R)-3-Hydroxydodecanoyl-[acyl-carrier protein] -> H2O + Trans-Dodec-2-enoyl-[acyl-carrier protein] | cytosol | 2.3.1.-, 2.3.1.85, 2.3.1.86 | fabZ or fabA | -
3-oxoacyl-[acyl-carrier-protein] synthase (n-C14:1) | Cis-dodec-5-enoyl-[acyl-carrier protein] (n-C12:1) + H+ + Malonyl-[acyl-carrier protein] -> 3-oxo-cis-myristol-7-eoyl-[acyl-carrier protein] + Acyl carrier protein + CO2 | cytosol | 2.3.1.41 | fabB | -
3-oxoacyl-[acyl-carrier-protein] reductase (n-C14:1) | 3-oxo-cis-myristol-7-eoyl-[acyl-carrier protein] + H+ + NADPH -> (R)-3-hydroxy-cis-myristol-7-eoyl-[acyl-carrier protein] + NADP+ | cytosol | 1.1.1.100 | fabG | -
3-hydroxyacyl-[acyl-carrier-protein] dehydratase (n-C14:1) | (R)-3-hydroxy-cis-myristol-7-eoyl-[acyl-carrier protein] -> H2O + Trans-3-cis-7-myristoleoyl-[acyl-carrier protein] | cytosol | 4.2.1.61 | fabZ or fabA | -
3-oxoacyl-[acyl-carrier-protein] synthase (n-C16:1) | H+ + Malonyl-[acyl-carrier protein] + Cis-tetradec-7-enoyl-[acyl-carrier protein] (n-C14:1) -> 3-oxo-cis-palm-9-eoyl-[acyl-carrier protein] + Acyl carrier protein + CO2 | cytosol | 2.3.1.41 | fabB | -
3-oxoacyl-[acyl-carrier-protein] reductase (n-C16:1) | 3-oxo-cis-palm-9-eoyl-[acyl-carrier protein] + H+ + NADPH -> (R)-3-hydroxy-cis-palm-9-eoyl-[acyl-carrier protein] + NADP+ | cytosol | 1.1.1.100 | fabG | -
3-hydroxyacyl-[acyl-carrier-protein] dehydratase (n-C16:1) | (R)-3-hydroxy-cis-palm-9-eoyl-[acyl-carrier protein] -> H2O + Trans-3-cis-9-palmitoleoyl-[acyl-carrier protein] | cytosol | 4.2.1.61 | fabZ or fabA | -
3-oxoacyl-[acyl-carrier-protein] synthase (n-C6:0) | Butyryl-ACP (n-C4:0ACP) + H+ + Malonyl-[acyl-carrier protein] -> 3-Oxohexanoyl-[acyl-carrier protein] + Acyl carrier protein + CO2 | cytosol | 2.3.1.86 | fabF or fabB | -
3-oxoacyl-[acyl-carrier-protein] reductase (n-C6:0) | 3-Oxohexanoyl-[acyl-carrier protein] + H+ + NADPH <-> (R)-3-Hydroxyhexanoyl-[acyl-carrier protein] + NADP+ | cytosol | 1.1.1.100, 2.3.1.-, 2.3.1.85 | fabG | -
3-hydroxyacyl-[acyl-carrier-protein] dehydratase (n-C6:0) | (R)-3-Hydroxyhexanoyl-[acyl-carrier protein] -> H2O + Trans-Hex-2-enoyl-[acyl-carrier protein] | cytosol | 2.3.1.-, 2.3.1.85, 2.3.1.86 | fabZ or fabA | -
3-oxoacyl-[acyl-carrier-protein] synthase (n-C8:0) | H+ + Hexanoyl-ACP (n-C6:0ACP) + Malonyl-[acyl-carrier protein] -> 3-Oxooctanoyl-[acyl-carrier protein] + Acyl carrier protein + CO2 | cytosol | 2.3.1.86 | fabF or fabB | -
3-oxoacyl-[acyl-carrier-protein] reductase (n-C8:0) | 3-Oxooctanoyl-[acyl-carrier protein] + H+ + NADPH <-> (R)-3-Hydroxyoctanoyl-[acyl-carrier protein] + NADP+ | cytosol | 1.1.1.100, 2.3.1.-, 2.3.1.85 | fabG | -
3-hydroxyacyl-[acyl-carrier-protein] dehydratase (n-C8:0) | (R)-3-Hydroxyoctanoyl-[acyl-carrier protein] -> H2O + Trans-Oct-2-enoyl-[acyl-carrier protein] | cytosol | 2.3.1.-, 2.3.1.85, 2.3.1.86 | fabZ or fabA | -
D-alanine-D-alanine ligase (reversible) | 2 D-Alanine + ATP C10H12N5O13P3 <-> ADP C10H12N5O10P2 + D-Alanyl-D-alanine + H+ + Phosphate | cytosol | 6.3.2.4 | ddlB or ddlA | -
UDP-N-acetylmuramoyl-L-alanyl-D-glutamyl-meso-2,6-diaminopimeloyl-D-alanyl-D-alanine synthetase | D-Alanyl-D-alanine + ATP C10H12N5O13P3 + UDP-N-acetylmuramoyl-L-alanyl-D-gamma-glutamyl-meso-2,6-diaminopimelate -> ADP C10H12N5O10P2 + H+ + Phosphate + UDP-N-acetylmuramoyl-L-alanyl-D-glutamyl-meso-2,6-diaminopimeloyl-D-alanyl-D-alanine | cytosol | 6.3.2.10 | murF | -
Phospho-N-acetylmuramoyl-pentapeptide-transferase (meso-2,6-diaminopimelate) | Undecaprenyl phosphate + UDP-N-acetylmuramoyl-L-alanyl-D-glutamyl-meso-2,6-diaminopimeloyl-D-alanyl-D-alanine -> Undecaprenyl-diphospho-N-acetylmuramoyl-L-alanyl-D-glutamyl-meso-2,6-diaminopimeloyl-D-alanyl-D-alanine + UMP C9H11N2O9P | cytosol | 2.7.8.13 | mraY | -
UDP-N-acetylglucosamine-N-acetylmuramyl-(pentapeptide)pyrophosphoryl-undecaprenol N-acetylglucosamine transferase | UDP-N-acetyl-D-glucosamine + Undecaprenyl-diphospho-N-acetylmuramoyl-L-alanyl-D-glutamyl-meso-2,6-diaminopimeloyl-D-alanyl-D-alanine -> H+ + Undecaprenyl-diphospho-N-acetylmuramoyl-(N-acetylglucosamine)-L-ala-D-glu-meso-2,6-diaminopimeloyl-D-ala-D-ala + UDP C9H11N2O12P2 | cytosol | 2.4.1.227 | murG | -
Ethanolamine ammonia-lyase | Ethanolamine -> Acetaldehyde + Ammonium | cytosol | 4.3.1.7 | eutC and eutB | -
Glucosamine-1-phosphate N-acetyltransferase | Acetyl-CoA + D-Glucosamine 1-phosphate -> N-Acetyl-D-glucosamine 1-phosphate + CoA + H+ | cytosol | 2.3.1.157, 2.3.1.4 | glmU | -
UDP-N-acetylglucosamine diphosphorylase | N-Acetyl-D-glucosamine 1-phosphate + H+ + UTP C9H11N2O15P3 -> Diphosphate + UDP-N-acetyl-D-glucosamine | cytosol | 2.7.7.23 | glmU | -
UDP-N-acetylglucosamine 1-carboxyvinyltransferase | Phosphoenolpyruvate + UDP-N-acetyl-D-glucosamine -> Phosphate + UDP-N-acetyl-3-O-(1-carboxyvinyl)-D-glucosamine | cytosol | 2.5.1.7 | murA | -
UDP-N-acetylenolpyruvoylglucosamine reductase | H+ + NADPH + UDP-N-acetyl-3-O-(1-carboxyvinyl)-D-glucosamine -> NADP+ + UDP-N-acetylmuramate | cytosol | 1.3.1.98 | murB | -
UDP-N-acetylmuramoyl-L-alanine synthetase | L-Alanine + ATP C10H12N5O13P3 + UDP-N-acetylmuramate -> ADP C10H12N5O10P2 + H+ + Phosphate + UDP-N-acetylmuramoyl-L-alanine | cytosol | 6.3.2.8 | murC | -
UDP-N-acetylmuramoyl-L-alanyl-D-glutamate synthetase | ATP C10H12N5O13P3 + D-Glutamate + UDP-N-acetylmuramoyl-L-alanine -> ADP C10H12N5O10P2 + H+ + Phosphate + UDP-N-acetylmuramoyl-L-alanyl-D-glutamate | cytosol | 6.3.2.9 | murD | -
UDP-N-acetylmuramoyl-L-alanyl-D-glutamyl-meso-2,6-diaminopimelate synthetase | Meso-2,6-Diaminoheptanedioate + ATP C10H12N5O13P3 + UDP-N-acetylmuramoyl-L-alanyl-D-glutamate -> ADP C10H12N5O10P2 + H+ + Phosphate + UDP-N-acetylmuramoyl-L-alanyl-D-gamma-glutamyl-meso-2,6-diaminopimelate | cytosol | 6.3.2.13 | murE | -
Fatty-acid-CoA ligase (decanoate transport via vectoral Co-A coupling) | ATP C10H12N5O13P3 [cytosol] + CoA [cytosol] + Decanoate (n-C10:0) [periplasm] + H+ [periplasm] -> AMP C10H12N5O7P [cytosol] + Decanoyl-CoA (n-C10:0CoA) [cytosol] + H+ [cytosol] + Diphosphate [cytosol] | several | - | fadK or fadD | -
Fatty-acid-CoA thioesterase (decanoate) | Decanoyl-CoA (n-C10:0CoA) + H2O -> CoA + Decanoate (n-C10:0) + H+ | cytosol | 3.1.2.2 | tesB | -
Fatty-acid-CoA ligase (dodecanoate transport via vectoral Co-A coupling) | ATP C10H12N5O13P3 [cytosol] + CoA [cytosol] + Dodecanoate (n-C12:0) [periplasm] + H+ [periplasm] -> AMP C10H12N5O7P [cytosol] + Dodecanoyl-CoA (n-C12:0CoA) [cytosol] + H+ [cytosol] + Diphosphate [cytosol] | several | - | fadK or fadD | -
Fatty-acid-CoA thioesterase (dodecanoate) | Dodecanoyl-CoA (n-C12:0CoA) + H2O -> CoA + Dodecanoate (n-C12:0) + H+ | cytosol | 3.1.2.2 | tesB | -
Fatty-acid-CoA ligase (tetradecanoate transport via vectoral Co-A coupling) | ATP C10H12N5O13P3 [cytosol] + CoA [cytosol] + H+ [periplasm] + Tetradecanoate (n-C14:0) [periplasm] -> AMP C10H12N5O7P [cytosol] + H+ [cytosol] + Diphosphate [cytosol] + Tetradecanoyl-CoA (n-C14:0CoA) [cytosol] | several | - | fadK or fadD | -
Fatty-acid-CoA thioesterase (tetradecanoate) | H2O + Tetradecanoyl-CoA (n-C14:0CoA) -> CoA + H+ + Tetradecanoate (n-C14:0) | cytosol | 3.1.2.2 | tesB | -
Glucose-1-phosphate thymidylyltransferase | DTTP C10H13N2O14P3 + D-Glucose 1-phosphate + H+ -> DTDPglucose + Diphosphate | cytosol | 2.7.7.24 | rfbA or rffH | -
DTDPglucose 4,6-dehydratase | DTDPglucose -> DTDP-4-dehydro-6-deoxy-D-glucose + H2O | cytosol | 4.2.1.46 | rfbB or rffG | -
DTDP-4-dehydrorhamnose 3,5-epimerase | DTDP-4-dehydro-6-deoxy-D-glucose -> DTDP-4-dehydro-6-deoxy-L-mannose | cytosol | 5.1.3.13 | rfbC | -
DTDP-4-dehydrorhamnose reductase | DTDP-4-dehydro-6-deoxy-L-mannose + H+ + NADPH -> DTDP-L-rhamnose + NADP+ | cytosol | 1.1.1.133 | rfbD | -
Fatty-acid-CoA ligase (tetradecenoate transport via vectoral Co-A coupling) | ATP C10H12N5O13P3 [cytosol] + CoA [cytosol] + H+ [periplasm] + Tetradecenoate (n-C14:1) [periplasm] -> AMP C10H12N5O7P [cytosol] + H+ [cytosol] + Diphosphate [cytosol] + Tetradecenoyl-CoA (n-C14:1CoA) [cytosol] | several | - | fadK or fadD | -
Fatty-acid-CoA thioesterase (tetradecenoate) | H2O + Tetradecenoyl-CoA (n-C14:1CoA) -> CoA + H+ + Tetradecenoate (n-C14:1) | cytosol | - | tesB | -
Fatty-acid-CoA ligase (hexadecanoate transport via vectoral Co-A coupling) | ATP C10H12N5O13P3 [cytosol] + CoA [cytosol] + H+ [periplasm] + Hexadecanoate (n-C16:0) [periplasm] -> AMP C10H12N5O7P [cytosol] + H+ [cytosol] + Palmitoyl-CoA (n-C16:0CoA) [cytosol] + Diphosphate [cytosol] | several | - | fadK or fadD | -
Fatty-acid-CoA thioesterase (hexadecanoate) | H2O + Palmitoyl-CoA (n-C16:0CoA) -> CoA + H+ + Hexadecanoate (n-C16:0) | cytosol | 3.1.2.2, 3.1.2.22 | tesB | -
Fatty-acid-CoA ligase (hexadecenoate transport via vectoral Co-A coupling) | ATP C10H12N5O13P3 [cytosol] + CoA [cytosol] + H+ [periplasm] + Hexadecenoate (n-C16:1) [periplasm] -> AMP C10H12N5O7P [cytosol] + H+ [cytosol] + Hexadecenoyl-CoA (n-C16:1CoA) [cytosol] + Diphosphate [cytosol] | several | - | fadK or fadD | -
Fatty-acid-CoA thioesterase (hexadecenoate) | H2O + Hexadecenoyl-CoA (n-C16:1CoA) -> CoA + H+ + Hexadecenoate (n-C16:1) | cytosol | - | tesB | -
Fatty-acid-CoA ligase (octadecanoate transport via vectoral Co-A coupling) | ATP C10H12N5O13P3 [cytosol] + CoA [cytosol] + H+ [periplasm] + Octadecanoate (n-C18:0) [periplasm] -> AMP C10H12N5O7P [cytosol] + H+ [cytosol] + Diphosphate [cytosol] + Stearoyl-CoA (n-C18:0CoA) [cytosol] | several | - | fadK or fadD | -
Fatty-acid-CoA thioesterase (octadecanoate) | H2O + Stearoyl-CoA (n-C18:0CoA) -> CoA + H+ + Octadecanoate (n-C18:0) | cytosol | 3.1.2.2 | tesB | -
Fatty-acid-CoA ligase (octadecenoate transport via vectoral Co-A coupling) | ATP C10H12N5O13P3 [cytosol] + CoA [cytosol] + H+ [periplasm] + Octadecenoate (n-C18:1) [periplasm] -> AMP C10H12N5O7P [cytosol] + H+ [cytosol] + Octadecenoyl-CoA (n-C18:1CoA) [cytosol] + Diphosphate [cytosol] | several | - | fadK or fadD | -
Fatty-acid-CoA thioesterase (octadecenoate) | H2O + Octadecenoyl-CoA (n-C18:1CoA) -> CoA + H+ + Octadecenoate (n-C18:1) | cytosol | - | tesB | -
Fatty-acid-CoA ligase (hexanoate transport via vectoral Co-A coupling) | ATP C10H12N5O13P3 [cytosol] + CoA [cytosol] + H+ [periplasm] + Hexanoate (n-C6:0) [periplasm] -> AMP C10H12N5O7P [cytosol] + H+ [cytosol] + Hexanoyl-CoA (n-C6:0CoA) [cytosol] + Diphosphate [cytosol] | several | - | fadK or fadD | -
Fatty-acid-CoA thioesterase (hexanoate) | H2O + Hexanoyl-CoA (n-C6:0CoA) -> CoA + H+ + Hexanoate (n-C6:0) | cytosol | - | tesB | -
Fatty-acid-CoA ligase (octanoate transport via vectoral Co-A coupling) | ATP C10H12N5O13P3 [cytosol] + CoA [cytosol] + H+ [periplasm] + Octanoate (n-C8:0) [periplasm] -> AMP C10H12N5O7P [cytosol] + H+ [cytosol] + Octanoyl-CoA (n-C8:0CoA) [cytosol] + Diphosphate [cytosol] | several | - | fadK or fadD | -
Fatty-acid-CoA thioesterase (octanoate) | H2O + Octanoyl-CoA (n-C8:0CoA) -> CoA + H+ + Octanoate (n-C8:0) | cytosol | - | tesB | -
UTP-glucose-1-phosphate uridylyltransferase (irreversible) | D-Glucose 1-phosphate + H+ + UTP C9H11N2O15P3 -> Diphosphate + UDPglucose | cytosol | 2.7.7.64, 2.7.7.9 | galU | -
Glutamate racemase | D-Glutamate <-> L-Glutamate | cytosol | 5.1.1.3 | murI | -
Glutamine-fructose-6-phosphate transaminase | D-Fructose 6-phosphate + L-Glutamine -> D-Glucosamine 6-phosphate + L-Glutamate | cytosol | 2.6.1.16 | glmS | -
Phosphoglucosamine mutase | D-Glucosamine 1-phosphate <-> D-Glucosamine 6-phosphate | cytosol | 5.4.2.10 | glmM | -
Mannose-1-phosphate guanylyltransferase (GDP) | GDP C10H12N5O11P2 + H+ + D-Mannose 1-phosphate -> GDP-D-mannose + Phosphate | cytosol | 2.7.7.22 | cpsB | -
GDP-D-mannose dehydratase | GDP-D-mannose -> GDP-4-dehydro-6-deoxy-D-mannose + H2O | cytosol | 4.2.1.47 | gmd | -
Undecaprenyl-diphosphatase | H2O + Undecaprenyl diphosphate -> H+ + Phosphate + Undecaprenyl phosphate | cytosol | - | ybjG or pgpB or bacA | -
Undecaprenyl-diphosphatase (periplasm) | H2O + Undecaprenyl diphosphate -> H+ + Phosphate + Undecaprenyl phosphate | periplasm | - | ybjG or pgpB or bacA | -